One subsystem of SRR9274652.asm1 (Gibbons-Lab/2021_microbiome_course_data), a genome-scale metabolic model of an organism or community that the file does not name: 18 reactions and 16 genes.
The model file names no subsystems; reactions are grouped by the subsystem or pathway that their identifiers have in BiGG, VMH, KEGG or MetaCyc, so a group may be only a fragment of its pathway.

- (R)-2,3-Dihydroxy-3-methylbutanoate -> 3-Methyl-2-oxobutanoate + H2O in the cytosol. Dihydroxy-acid dehydratase (2,3-dihydroxy-3-methylbutanoate) (EC 4.2.1.9), encoded by k141_32_136. Rhea 24809, 24810; KEGG R04441; MetaNetX MNXR97358.
- 3-Methyl-2-oxobutanoate + Acetyl-CoA + H2O -> 3-Carboxy-3-hydroxy-4-methylpentanoate + CoA + H+ in the cytosol. 2-isopropylmalate synthase (EC 2.3.3.13), encoded by k141_27_3. Rhea 21524, 21525; KEGG R01213; MetaNetX MNXR100879.
- 2-Isopropylmaleate + H2O <-> 3-Carboxy-3-hydroxy-4-methylpentanoate in the cytosol. 2-isopropylmalate hydratase (EC 4.2.1.33), encoded by k141_32_511 or k141_32_512 or (k141_32_511 and k141_32_512). Rhea 16293, 16294; KEGG R03968; MetaNetX MNXR100826.
- 2-Oxoglutarate + L-Valine <-> 3-Methyl-2-oxobutanoate + L-Glutamate in the cytosol. Valine transaminase (EC 2.6.1.42, 2.6.1.6), encoded by k141_29_155. Rhea 24813, 24814; KEGG R01214; MetaNetX MNXR96230.
- 3-Methyl-2-oxobutanoate + L-Alanine <-> Pyruvate + L-Valine in the cytosol. Valine-pyruvate aminotransferase (EC 2.6.1.66), encoded by k141_24_12. Rhea 22912, 22913; KEGG R01215; MetaNetX MNXR105217.
- 2-Oxobutanoate + H+ + Pyruvate -> (S)-2-Aceto-2-hydroxybutanoate + CO2 in the cytosol. 2-aceto-2-hydroxybutanoate synthase (EC 2.2.1.6), encoded by k141_32_473 or k141_32_474 or (k141_32_473 and k141_32_474). Rhea 27654, 27655; KEGG R08648; MetaNetX MNXR95260.
- (S)-2-Aceto-2-hydroxybutanoate + H+ + NADPH <-> (R)-2,3-Dihydroxy-3-methylpentanoate + NADP+ in the cytosol. Ketol-acid reductoisomerase (2-Acetolactate) (EC 1.1.1.86), encoded by k141_27_76 or k141_27_77. Rhea 13493, 13494; MetaNetX MNXR100902.
- (R)-2,3-Dihydroxy-3-methylpentanoate -> (S)-3-Methyl-2-oxopentanoate + H2O in the cytosol. Dihydroxy-acid dehydratase (2,3-dihydroxy-3-methylpentanoate) (EC 4.2.1.9), encoded by k141_32_136. Rhea 27694, 27695; KEGG R05070; MetaNetX MNXR97359.
- 2-Oxoglutarate + L-Isoleucine <-> (S)-3-Methyl-2-oxopentanoate + L-Glutamate in the cytosol. Isoleucine transaminase (EC 2.6.1.42), encoded by k141_27_83 or k141_29_155. Rhea 24801, 24802; KEGG R02199; MetaNetX MNXR96228.
- 2-Oxoglutarate + L-Leucine <-> 4-Methyl-2-oxopentanoate + L-Glutamate in the cytosol. Leucine transaminase (EC 2.6.1.42, 2.6.1.6, 2.6.1.67), encoded by k141_27_83 or k141_29_155. Rhea 18321, 18322; KEGG R01090; MetaNetX MNXR96229.
- H+ + 2 Pyruvate -> (S)-2-Acetolactate + CO2 in the cytosol. Acetolactate synthase (EC 2.2.1.6), encoded by k141_32_473 or k141_32_474 or (k141_32_473 and k141_32_474). Rhea 25249, 25250; KEGG R00226; MetaNetX MNXR95271.
- (R)-2,3-Dihydroxy-3-methylbutanoate + NADP+ <-> (S)-2-Acetolactate + H+ + NADPH in the cytosol. Ketol-acid reductoisomerase (2,3-dihydroxy-3-methylbutanoate) (EC 1.1.1.383, 1.1.1.86), encoded by k141_27_76 or k141_27_77. Rhea 22068, 22069; KEGG R04439; MetaNetX MNXR97523.
- 2 methylbutyraldehyde + NADH <-> H+ + Isobutanol + NAD+ in the cytosol. IBHH, encoded by k141_32_292 or k141_32_376.
- 3-Carboxy-2-hydroxy-4-methylpentanoate + NAD+ -> 3-Carboxy-4-methyl-2-oxopentanoate + H+ + NADH in the cytosol. 3-isopropylmalate dehydrogenase (EC 1.1.1.85), encoded by k141_14_21. Rhea 10892, 10893; KEGG R04426; MetaNetX MNXR100878.
- 3-Carboxy-4-methyl-2-oxopentanoate + H+ -> 4-Methyl-2-oxopentanoate + CO2 in the cytosol. 2-Oxo-4-methyl-3-carboxypentanoate decarboxylation (EC 1.1.1.85), encoded by k141_14_21 (can also be spontaneous). Rhea 25078, 25079; KEGG R01652; MetaNetX MNXR102180.
- 3-Carboxy-2-hydroxy-4-methylpentanoate <-> 2-Isopropylmaleate + H2O in the cytosol. 3-isopropylmalate dehydratase (EC 4.2.1.33), encoded by k141_32_511 or k141_32_512 or (k141_32_511 and k141_32_512). Rhea 10676, 10677; KEGG R04001; MetaNetX MNXR100827.
- L-Threonine -> 2-Oxobutanoate + Ammonium in the cytosol. L-threonine deaminase (EC 4.3.1.19), encoded by k141_11_37 or k141_32_473 or k141_32_474 or k141_32_5. Rhea 22108, 22109; KEGG R00996; MetaNetX MNXR104714.
- 2-Oxobutanoate + Hydroxy ethyl Thiamin diphosphate -> (S)-2-Aceto-2-hydroxybutanoate + Thiamine diphosphate in the cytosol. Isoleucine biosynthesi step i, encoded by k141_32_473 or (k141_32_473 and k141_32_474). MetaNetX MNXR105294.

Genes: k141_32_473, k141_32_474, k141_32_136, k141_32_292, k141_32_376, k141_27_83, k141_29_155, k141_14_21, k141_32_511, k141_32_512, k141_27_3, k141_27_76, k141_27_77, k141_11_37, k141_32_5, k141_24_12

Subsystem: Valine, leucine, and isoleucine metabolism